One subsystem of AGORA2 Klebsiella pneumoniae 540 1460, a genome-scale metabolic model of Klebsiella pneumoniae 540 1460, version 2.01: 23 reactions and 30 genes.
Reactions are grouped by the subsystem they have in other AGORA2 strains.

reaction | equation | compartment | EC | gene rule | PMID
2-oxodipate:lipoamide 2-oxidoreductase(decarboxylating and acceptor-succinylating) | 2-oxoadipate(2-) + CoA + NAD+ => CO2 + glutaryl-CoA(5-) + NADH | cytoplasm | - | WP_004151782.1 | -
Lysine biosynthesis AAA pathway 2/AcetylCoA to Lysine | N2-Acetyl-L-aminoadipyl-delta-phosphate + NADPH => N2-Acetyl-L-aminoadipate semialdehyde + NADP+ + phosphate | cytoplasm | - | J053_RS22380 or J053_RS03750 or WP_002913227.1 or WP_002920570.1 or WP_002905425.1 | -
N2-(D-1-carboxylethyl)-L-lysine:NADP+ oxidoreductase (L-lysine-forming) | H2O + Lysopine + NADP+ <=> H+ + L-lysine + NADPH + Pyruvate | cytoplasm | - | J053_RS02520 or WP_002890227.1 | -
L-Lysine:NAD+ 6-oxidoreductase (deaminating) | H2O + L-lysine + NAD+ <=> L-allysine + H+ + NADH + Ammonium | cytoplasm | - | J053_RS01240 | -
Lysine 2,3-aminomutase (EC 5.4.3.2) | L-lysine <=> (3S)-3,6-Diaminohexanoate | cytoplasm | 5.4.3.2 | J053_RS20005 | -
lysine decarboxylase | H+ + L-lysine => 1,5-Diaminopentane + CO2 | cytoplasm | 4.1.1.18 | WP_002916576.1 or J053_RS03410 or J053_RS08395 | -
Cadaverine aminotranferase | 1,5-Diaminopentane + 2-Oxoglutarate => L-glutamate + H2O + H+ + Piperideine | cytoplasm | - | - | -
5-aminopentanoate:2-oxoglutarate aminotransferase | 5-Aminopentanoate + 2-Oxoglutarate <=> L-glutamate + 5-Oxopentanoate | cytoplasm | 2.6.1.48 | - | -
succinyldiaminopimelate transaminase | 2-Oxoglutarate + N-Succinyl-LL-2,6-diaminoheptanedioate <=> L-glutamate + N-Succinyl-2-L-amino-6-oxoheptanedioate | cytoplasm | 2.6.1.17 | 1304923.3.4619_8.peg | -
glutarate-semialdehyde:NAD+ oxidoreductase | H2O + NAD+ + 5-Oxopentanoate <=> Glutarate + 2 H+ + NADH | cytoplasm | 1.2.1.20 | - | -
glutaryl-CoA synthetase | ATP + CoA + Glutarate => ADP + glutaryl-CoA(5-) + phosphate | cytoplasm | 6.2.1.6 | - | -
Piperideine dehydrogenase | 2 H2O + NAD+ + Piperideine => 5-Aminopentanoate + H+ + NADH | cytoplasm | 1.5.1 | - | -
Lysine racemase | L-lysine <=> D-lysine | cytoplasm | - | J053_RS18830 or J053_RS21470 | -
D-2,6-Diaminohexanoic acid 5,6-aminomutase | D-lysine <=> 2,5-Diaminohexanoate | cytoplasm | - | WP_002889272.1 | -
4-hydroxy-tetrahydrodipicolinate synthase | L-Aspartate 4-semialdehyde + Pyruvate <=> 4-hydroxy-tetrahydrodipicolinate + H2O + H+ | cytoplasm | - | 1304923.3.3276.peg or 1304923.3.362.peg or 1304923.3.474.peg | -
4-hydroxy-tetrahydrodipicolinate reductase | 4-hydroxy-tetrahydrodipicolinate + H+ + NADH <=> H2O + NAD+ + 2,3,4,5-Tetrahydrodipicolinate | cytoplasm | - | 1304923.3.2836.peg | -
tetrahydrodipicolinate succinylase | H2O + Succinyl-CoA + 2,3,4,5-Tetrahydrodipicolinate => CoA + N-Succinyl-2-L-amino-6-oxoheptanedioate | cytoplasm | 2.3.1.117 | 1304923.3.3766.peg | -
N-acetyl-L,L-diaminopimelate deacetylase | H2O + N6-Acetyl-LL-2,6-diaminoheptanedioate <=> LL-2,6-Diaminoheptanedioate + Acetate | cytoplasm | 3.5.1.47 | 1304923.3.1163_17.peg | -
diaminopimelate epimerase | LL-2,6-Diaminoheptanedioate <=> meso-2,6-Diaminoheptanedioate | cytoplasm | 5.1.1.7 | J053_RS21305 or WP_002883394.1 | -
diaminopimelate decarboxylase | meso-2,6-Diaminoheptanedioate + H+ => CO2 + L-lysine | cytoplasm | 4.1.1.20 | 1304923.3.1153_22.peg or 1304923.3.1503_21.peg or 1304923.3.5169_22.peg | -
HMR 6975 | S-Adenosyl-L-methionine + Peptidyl-L-lysine => Protein N6-Methyl-L-Lysine + S-Adenosyl-L-homocysteine | cytoplasm | 2.1.1.43 | J053_RS19835 | -
S-Adenosyl-L-Methionine:Cytochrome-C-L-Lysine N6-Methyltransferase | Protein N6-Methyl-L-Lysine + S-Adenosyl-L-methionine => Protein N6,N6-dimethyl-L-lysine + S-Adenosyl-L-homocysteine | cytoplasm | 2.1.1.43 | J053_RS19835 | -
succinyl-diaminopimelate desuccinylase | H2O + N-Succinyl-LL-2,6-diaminoheptanedioate => LL-2,6-Diaminoheptanedioate + Succinate | cytoplasm | 3.5.1.18 | 1304923.3.467.peg | -

Subsystem: Lysine metabolism